iM1515_updated (IdunBurgos/SteadierCom-Case-Studies): Murein Recycling
Organism: an organism or community that the file does not name
38 reactions and 40 genes.
The model file names no subsystems; reactions are grouped by the subsystem or pathway that their identifiers have in BiGG, VMH, KEGG or MetaCyc, so a group may be only a fragment of its pathway.

1. D-alanine-D-alanine dipeptidase (ALAALAD), EC 3.4.13.22
   D-Alanyl-D-alanine + H2O -> 2 D-Alanine  (cytosol)
   Genes: ddpX
   Rhea 20662, 20664; KEGG R07651; MetaNetX MNXR95675

2. Murein D,D-endopeptidase (murein5px4p) (periplasm) (MDDEP3pp)
   H2O + Two disacharide linked murein units, pentapeptide crosslinked tetrapeptide (A2pm->D-ala) (middle of chain) -> Two linked disacharide pentapeptide and tetrapeptide murein units (uncrosslinked, middle of chain)  (periplasm)
   Genes: dacB or mepA or pbpG or mepS or ampH or mepH or mepM
   MetaNetX MNXR101436

3. Murein D,D-endopeptidase (murein4px4px4p) (periplasm) (MDDEP4pp)
   H2O + Three disacharide linked murein units (tetrapeptide crosslinked tetrapeptide (A2pm->D-ala) & tetrapeptide corsslinked tetrapeptide (A2pm->D-ala)) (middle of chain) -> Three disacharide linked murein units (tetrapeptide crosslinked tetrapeptide (A2pm->D-ala), one uncrosslinked tetrapaptide) (middle of chain)  (periplasm)
   Genes: dacB or mepA or pbpG or ampH or mepS or mepH or mepM
   MetaNetX MNXR143211

4. Murein lytic transglycosylase (murein4px4p4p) (periplasm) (MLTGY4pp)
   Three disacharide linked murein units (tetrapeptide crosslinked tetrapeptide (A2pm->D-ala), one uncrosslinked tetrapaptide) (middle of chain) -> N-Acetyl-D-glucosamine(anhydrous)N-Acetylmuramyl-tetrapeptide + Two disacharide linked murein units, tetrapeptide corsslinked tetrapeptide (A2pm->D-ala) (middle of chain)  (periplasm)
   Genes: slt or mltA or mltB or emtA or mltC or mltF or mltD or yceG
   MetaNetX MNXR143248

5. GlcNAc-anhMurNAc tetrapeptide transport in via proton symport (periplasm) (AGM4Pt2pp)
   N-Acetyl-D-glucosamine(anhydrous)N-Acetylmuramyl-tetrapeptide [periplasm] + H+ [periplasm] -> N-Acetyl-D-glucosamine(anhydrous)N-Acetylmuramyl-tetrapeptide [cytosol] + H+ [cytosol]
   Genes: ampG
   MetaNetX MNXR95549

6. N-Acetyl-D-glucosamine(anhydrous)N-Acetylmuramyl-tetrapeptide amidase (AGM4PA)
   N-Acetyl-D-glucosamine(anhydrous)N-Acetylmuramyl-tetrapeptide + H2O -> L-alanine-D-glutamate-meso-2,6-diaminoheptanedioate-D-alanine + N-Acetyl-D-glucosamine(anhydrous)N-Acetylmuramic acid  (cytosol)
   Genes: ampD
   MetaNetX MNXR95546

7. Tetrapeptide L,D-carboxypeptidase (4PCP)
   L-alanine-D-glutamate-meso-2,6-diaminoheptanedioate-D-alanine + H2O -> L-alanine-D-glutamate-meso-2,6-diaminoheptanedioate + D-Alanine  (cytosol)
   Genes: ldcA
   MetaNetX MNXR95049

8. L-alanyl-gamma-D-glutamyl-meso-diaminopimelate hydrolase (LADGMDH)
   L-alanine-D-glutamate-meso-2,6-diaminoheptanedioate + H2O -> Meso-2,6-Diaminoheptanedioate + L-alanine-D-glutamate  (cytosol)
   Genes: mpaA
   MetaNetX MNXR101002

9. L-alanyl-gamma-glutamate epimerase (ALAGLUE), EC 5.1.1.20
   L-alanine-D-glutamate <-> L-alanine-L-glutamate  (cytosol)
   Genes: ycjG
   Rhea 28394, 28395; KEGG R10938; MetaNetX MNXR95690

10. L-alanyl-gamma-L-glutamate peptidase (LALGP), EC 3.4.13.18
   L-alanine-L-glutamate + H2O -> L-Alanine + L-Glutamate  (cytosol)
   Genes: pepD
   Rhea 29336, 29337; MetaNetX MNXR101011

11. UDP-N-acetylmuramate:L-alanyl-gamma-D-glutamyl-meso-diaminopimelate ligase (UM3PL)
   L-alanine-D-glutamate-meso-2,6-diaminoheptanedioate + ATP + UDP-N-acetylmuramate -> ADP + H+ + Phosphate + UDP-N-acetylmuramoyl-L-alanyl-D-gamma-glutamyl-meso-2,6-diaminopimelate  (cytosol)
   Genes: mpl
   MetaNetX MNXR143440

12. UDP-N-acetylmuramate:L-alanyl-gamma-D-glutamyl-meso-diaminopimelate-D-alanine ligase (UM4PL)
   L-alanine-D-glutamate-meso-2,6-diaminoheptanedioate-D-alanine + ATP + UDP-N-acetylmuramate -> ADP + H+ + Phosphate + UDP-N-acetylmuramoyl-L-alanyl-D-gamma-glutamyl-meso-2,6-diaminopimelate-D-alanine  (cytosol)
   Genes: mpl
   MetaNetX MNXR143441

13. UDP-N-acetylmuramoyl-L-alanyl-D-gamma-glutamyl-meso-2,6-diaminopimelate-D-alanine L,D-carboxypeptidase (UM4PCP)
   H2O + UDP-N-acetylmuramoyl-L-alanyl-D-gamma-glutamyl-meso-2,6-diaminopimelate-D-alanine -> D-Alanine + UDP-N-acetylmuramoyl-L-alanyl-D-gamma-glutamyl-meso-2,6-diaminopimelate  (cytosol)
   Genes: ldcA
   MetaNetX MNXR105116

14. N-Acetyl-D-glucosamine(anhydrous)N-Acetylmuramyl beta -1,4-N-acetylglucosaminidase (AGMH)
   N-Acetyl-D-glucosamine(anhydrous)N-Acetylmuramic acid + H2O -> N-Acetyl-D-glucosamine + 1,6-anhydrous-N-Acetylmuramate  (cytosol)
   Genes: nagZ
   MetaNetX MNXR95550

15. N-acetylglucosamine kinase (ACGAMK), EC 2.7.1.59
   N-Acetyl-D-glucosamine + ATP -> N-Acetyl-D-glucosamine 6-phosphate + ADP + H+  (cytosol)
   Genes: nagK
   Rhea 17420, 17418; KEGG R01201; MetaNetX MNXR95249

16. 1,6-anhydrous-N-Acetylmuramate kinase (ANHMK)
   1,6-anhydrous-N-Acetylmuramate + ATP + H2O -> N-acetylmuramate 6-phosphate + ADP + H+  (cytosol)
   Genes: anmK
   MetaNetX MNXR95840

17. N-Acetyl-D-glucosamine(anhydrous)N-Acetylmuramyl-tetrapeptide L,D-carboxypeptidase (AGM4PCP)
   N-Acetyl-D-glucosamine(anhydrous)N-Acetylmuramyl-tetrapeptide + H2O -> D-Alanine + N-Acetyl-D-glucosamine(anhydrous)N-Acetylmuramyl-tripeptide  (cytosol)
   Genes: ldcA
   MetaNetX MNXR95547

18. N-Acetyl-D-glucosamine(anhydrous)N-Acetylmuramyl-tripeptide amidase (AGM3PA)
   N-Acetyl-D-glucosamine(anhydrous)N-Acetylmuramyl-tripeptide + H2O -> L-alanine-D-glutamate-meso-2,6-diaminoheptanedioate + N-Acetyl-D-glucosamine(anhydrous)N-Acetylmuramic acid  (cytosol)
   Genes: ampD
   MetaNetX MNXR95543

19. N-Acetyl-D-glucosamine(anhydrous)N-Acetylmuramyl-tripeptide beta -1,4-N-acetylglucosaminidase (AGM3PH)
   N-Acetyl-D-glucosamine(anhydrous)N-Acetylmuramyl-tripeptide + H2O -> N-Acetyl-D-glucosamine + 1,6-anhydrous-N-Acetylmuramyl-tripeptide  (cytosol)
   Genes: nagZ
   MetaNetX MNXR95544

20. Anhydrous-N-Acetylmuramyl-tripeptide amidase (AM3PA)
   1,6-anhydrous-N-Acetylmuramyl-tripeptide + H2O -> L-alanine-D-glutamate-meso-2,6-diaminoheptanedioate + 1,6-anhydrous-N-Acetylmuramate  (cytosol)
   Genes: ampD
   MetaNetX MNXR95792

21. N-Acetyl-D-glucosamine(anhydrous)N-Acetylmuramyl-tetrapeptide beta -1,4-N-acetylglucosaminidase (AGM4PH)
   N-Acetyl-D-glucosamine(anhydrous)N-Acetylmuramyl-tetrapeptide + H2O -> N-Acetyl-D-glucosamine + 1,6-anhydrous-N-Acetylmuramyl-tetrapeptide  (cytosol)
   Genes: nagZ
   MetaNetX MNXR95548

22. Anhydrous-N-Acetylmuramyl-tetrapeptide L,D-carboxypeptidase (AM4PCP)
   1,6-anhydrous-N-Acetylmuramyl-tetrapeptide + H2O -> D-Alanine + 1,6-anhydrous-N-Acetylmuramyl-tripeptide  (cytosol)
   Genes: ldcA
   MetaNetX MNXR95794

23. Anhydrous-N-Acetylmuramyl-tetrapeptide amidase (AM4PA)
   1,6-anhydrous-N-Acetylmuramyl-tetrapeptide + H2O -> L-alanine-D-glutamate-meso-2,6-diaminoheptanedioate-D-alanine + 1,6-anhydrous-N-Acetylmuramate  (cytosol)
   Genes: ampD
   MetaNetX MNXR95793

24. N-Acetyl-D-glucosamine(anhydrous)N-Acetylmuramyl-tetrapeptide amidase (periplasm) (AGM4PApp)
   N-Acetyl-D-glucosamine(anhydrous)N-Acetylmuramyl-tetrapeptide + H2O -> L-alanine-D-glutamate-meso-2,6-diaminoheptanedioate-D-alanine + N-Acetyl-D-glucosamine(anhydrous)N-Acetylmuramic acid  (periplasm)
   Genes: amiC or amiB or amiA or amiD
   MetaNetX MNXR95546

25. Tetrapeptide (LalaDgluMdapDala) transport via ABC system (periplasm) (4PEPTabcpp)
   L-alanine-D-glutamate-meso-2,6-diaminoheptanedioate-D-alanine [periplasm] + ATP [cytosol] + H2O [cytosol] -> L-alanine-D-glutamate-meso-2,6-diaminoheptanedioate-D-alanine [cytosol] + ADP [cytosol] + H+ [cytosol] + Phosphate [cytosol]
   Genes: (oppA and oppF and oppB and oppC and oppD) or (yejA and yejF and yejB and yejE)
   MetaNetX MNXR95050

26. Tetrapeptide L,D-carboxypeptidase (periplasm) (4PCPpp)
   L-alanine-D-glutamate-meso-2,6-diaminoheptanedioate-D-alanine + H2O -> L-alanine-D-glutamate-meso-2,6-diaminoheptanedioate + D-Alanine  (periplasm)
   Genes: mepS
   MetaNetX MNXR95049

27. Tripeptide (LalaDgluMdap) transport via ABC system (periplasm) (3PEPTabcpp)
   L-alanine-D-glutamate-meso-2,6-diaminoheptanedioate [periplasm] + ATP [cytosol] + H2O [cytosol] -> L-alanine-D-glutamate-meso-2,6-diaminoheptanedioate [cytosol] + ADP [cytosol] + H+ [cytosol] + Phosphate [cytosol]
   Genes: (oppC and oppF and oppB and mppA and oppD) or (yejA and yejF and yejB and yejE) or (oppC and oppF and oppD and oppB and oppA)
   MetaNetX MNXR94970

28. GlcNAc-anhMurNAc transport in via proton symport (periplasm) (AGMt2pp)
   N-Acetyl-D-glucosamine(anhydrous)N-Acetylmuramic acid [periplasm] + H+ [periplasm] -> N-Acetyl-D-glucosamine(anhydrous)N-Acetylmuramic acid [cytosol] + H+ [cytosol]
   Genes: ampG
   MetaNetX MNXR95555

29. N-Acetyl-D-glucosamine(anhydrous)N-Acetylmuramyl-tetrapeptide L,D-carboxypeptidase (periplasmic) (AGM4PCPpp)
   N-Acetyl-D-glucosamine(anhydrous)N-Acetylmuramyl-tetrapeptide + H2O -> D-Alanine + N-Acetyl-D-glucosamine(anhydrous)N-Acetylmuramyl-tripeptide  (periplasm)
   Genes: mepS
   MetaNetX MNXR95547

30. GlcNAc-anhMurNAc tripeptide transport in via proton symport (periplasm) (AGM3Pt2pp)
   N-Acetyl-D-glucosamine(anhydrous)N-Acetylmuramyl-tripeptide [periplasm] + H+ [periplasm] -> N-Acetyl-D-glucosamine(anhydrous)N-Acetylmuramyl-tripeptide [cytosol] + H+ [cytosol]
   Genes: ampG
   MetaNetX MNXR95545

31. N-Acetyl-D-glucosamine(anhydrous)N-Acetylmuramyl-tripeptide amidase (periplasm) (AGM3PApp)
   N-Acetyl-D-glucosamine(anhydrous)N-Acetylmuramyl-tripeptide + H2O -> L-alanine-D-glutamate-meso-2,6-diaminoheptanedioate + N-Acetyl-D-glucosamine(anhydrous)N-Acetylmuramic acid  (periplasm)
   Genes: amiB or amiA or amiC or amiD
   MetaNetX MNXR95543

32. Murein D,D-endopeptidase (murein4px4p) (periplasm) (MDDEP1pp)
   H2O + Two disacharide linked murein units, tetrapeptide corsslinked tetrapeptide (A2pm->D-ala) (middle of chain) -> Two linked disacharide tetrapeptide murein units (uncrosslinked, middle of chain)  (periplasm)
   Genes: dacB or mepA or pbpG or mepH or mepM or mepS or ampH
   MetaNetX MNXR143210

33. Murein lytic transglycosylase (murein4p4p) (periplasm) (MLTGY1pp)
   Two linked disacharide tetrapeptide murein units (uncrosslinked, middle of chain) -> 2 N-Acetyl-D-glucosamine(anhydrous)N-Acetylmuramyl-tetrapeptide  (periplasm)
   Genes: mltC or slt or mltA or mltB or emtA or mltF or mltD or yceG
   MetaNetX MNXR143245

34. Murein D,D-endopeptidase (murein3px4p) (periplasm) (MDDEP2pp)
   H2O + Two disacharide linked murein units, tripeptide crosslinked tetrapeptide (A2pm->D-ala) (middle of chain) -> Two linked disacharide tetrapeptide and tripeptide murein units (uncrosslinked, middle of chain)  (periplasm)
   Genes: dacB or mepA or pbpG or mepH or mepM or mepS or ampH
   MetaNetX MNXR101435

35. Murein lytic transglycosylase (murein4p3p) (periplasm) (MLTGY2pp)
   Two linked disacharide tetrapeptide and tripeptide murein units (uncrosslinked, middle of chain) -> N-Acetyl-D-glucosamine(anhydrous)N-Acetylmuramyl-tripeptide + N-Acetyl-D-glucosamine(anhydrous)N-Acetylmuramyl-tetrapeptide  (periplasm)
   Genes: mltC or slt or mltA or mltB or emtA or mltF or mltD or yceG
   MetaNetX MNXR143246

36. Murein L,D-endopeptidase (murein3px3p) (periplasm) (MLDEP1pp)
   H2O + Two disacharide linked murein units, tripeptide crosslinked tripeptide (A2pm->A2pm) (middle of chain) -> Two linked disacharide tripeptide murein units (uncrosslinked, middle of chain)  (periplasm)
   Genes: mepA
   MetaNetX MNXR143242

37. Murein lytic transglycosylase (murein3p3p) (periplasm) (MLTGY3pp)
   Two linked disacharide tripeptide murein units (uncrosslinked, middle of chain) -> 2 N-Acetyl-D-glucosamine(anhydrous)N-Acetylmuramyl-tripeptide  (periplasm)
   Genes: slt or mltA or mltB or emtA or mltC or mltF or mltD or yceG
   MetaNetX MNXR143247

38. Murein L,D-endopeptidase (murein5px3p) (periplasm) (MLDEP2pp)
   H2O + Two disacharide linked murein units, pentapeptide corsslinked tripeptide (A2pm->A2pm) (middle of chain) -> Two linked disacharide pentapeptide and tripeptide murein units (uncrosslinked, middle of chain)  (periplasm)
   Genes: mepA
   MetaNetX MNXR143243

Genes: nagK, mpaA, ycjG, ampD, ldcA, oppC, oppF, oppB, mppA, oppD, yejA, yejF, yejB, yejE, oppA, ampG, pepD, amiC, amiB, amiA, amiD, mepS, anmK, nagZ, ddpX, slt, mltA, mltB, emtA, mltC, mltF, mltD, yceG, dacB, mepA, pbpG, ampH, mepH, mepM, mpl